AGORA2 Escherichia coli O55 H7 str 3256 97: Urea cycle
Organism: Escherichia coli O55 H7 str 3256 97
7 reactions and 10 genes.

1. N-acetylglutamate synthase, EC 2.3.1.1
   Acetyl-CoA + L-glutamate → N-acetyl-L-glutamate(2-) + Coenzyme A + proton  (cytosol)
   Genes: 926029.3.1557_1.peg

2. Acetylornithine deacetylase, reversible, EC 3.5.1.14, 3.5.1.16
   N(2)-acetyl-L-ornithine + Water ⇌ Acetate + Ornithine  (cytosol)
   Genes: 926029.3.1399_14.peg or 926029.3.2281.peg or 926029.3.274_10.peg or 926029.3.4555.peg

3. ornithine carbamoyltransferase, EC 2.1.3.3
   Carbamoyl phosphate + Ornithine ⇌ L-citrulline + proton + hydrogenphosphate  (cytosol)
   Genes: 926029.3.3319_21.peg

4. Ornithine Decarboxylase, EC 4.1.1.17
   proton + Ornithine → Carbon dioxide + Putrescine  (cytosol)
   Genes: ECO7815_RS05840 or ECO7815_RS15645

5. Spermidine Synthase, EC 2.5.1.16
   S-Adenosylmethioninamine + Putrescine → 5-Methylthioadenosine + proton + Spermidine  (cytosol)
   Genes: ECO7815_RS23255

6. N-acetyl-g-glutamyl-phosphate reductase, EC 1.2.1.38
   2-acetamido-5-oxopentanoate + Nicotinamide adenine dinucleotide phosphate + hydrogenphosphate ⇌ N-acetyl-L-gamma-glutamyl phosphate(3-) + proton + Nicotinamide adenine dinucleotide phosphate - reduced  (cytosol)
   Genes: 926029.3.2991.peg

7. L-Glutamate 5-Semialdehyde Dehydratase (Spontaneous)
   L-Glutamate 5-semialdehyde → 1-Pyrroline-5-carboxylate + Water + proton  (cytosol)

Genes: 926029.3.1557_1.peg, 926029.3.1399_14.peg, 926029.3.2281.peg, 926029.3.274_10.peg, 926029.3.4555.peg, 926029.3.2991.peg, 926029.3.3319_21.peg, ECO7815_RS05840, ECO7815_RS15645, ECO7815_RS23255